One subsystem of Gut microbiome atlas model msp_0603c, a genome-scale metabolic model of Selenomonas artemidis (metagenomic species pangenome msp_0603c): 11 reactions.
The model file names no subsystems; reactions are grouped by the subsystem or pathway that their identifiers have in BiGG, VMH, KEGG or MetaCyc, so a group may be only a fragment of its pathway.

- NADH + CO2 + 2-Oxobutyrate <=> NAD + D-erythro-3-Methylmalate in the cytosol. rxn00735 (EC 1.1.1.85), no gene assigned.
- H2O + Citraconate <=> D-erythro-3-Methylmalate in the cytosol. rxn02751, no gene assigned.
- D-Citramalate <=> H2O + Citraconate in the cytosol. (R)-2-Methylmalate hydro-lyase (EC 4.2.1.35), no gene assigned.
- 2-Isopropylmalate <=> H2O + 2-Isopropylmaleate in the cytosol. 2-Isopropylmalate hydro-lyase (EC 4.2.1.33), no gene assigned.
- 3-Isopropylmalate <=> H2O + 2-Isopropylmaleate in the cytosol. 3-Isopropylmalate hydro-lyase (EC 4.2.1.33), no gene assigned.
- NAD + 3-Isopropylmalate <=> NADH + H+ + 2-isopropyl-3-oxosuccinate in the cytosol. 3-Isopropylmalate:NAD+ oxidoreductase (EC 1.1.1.85), no gene assigned.
- NADPH + H+ + 2-Oxo-3-hydroxyisovalerate => NADP + 2,3-Dihydroxy-isovalerate in the cytosol. (R)-2,3-Dihydroxy-3-methylbutanoate:NADP+ oxidoreductase (EC 1.1.1.86), no gene assigned.
- Pyruvate + H+ + 2-Oxobutyrate => CO2 + 2-Aceto-2-hydroxybutanoate in the cytosol. 2-aceto-2-hydroxybutanoate synthase (EC 4.1.3.18), no gene assigned.
- 2-Aceto-2-hydroxybutanoate <=> (R)-3-Hydroxy-3-methyl-2-oxopentanoate in the cytosol. (S)-2-Aceto-2-hydroxybutanoate:NADP+ oxidoreductase (isomerizing) (EC 1.1.1.86, 5.4.99.3), no gene assigned.
- NADPH + H+ + (R)-3-Hydroxy-3-methyl-2-oxopentanoate => NADP + 2,3-Dihydroxy-3-methylvalerate in the cytosol. (R)-2,3-Dihydroxy-3-methylpentanoate:NADP+ oxidoreductase (EC 1.1.1.86), no gene assigned.
- 2,3-Dihydroxy-3-methylvalerate => H2O + 3MOP in the cytosol. (R)-2,3-Dihydroxy-3-methylpentanoate hydro-lyase (EC 4.2.1.9), no gene assigned.

Subsystem: Valine, leucine and isoleucine biosynthesis